Cholesterol biosynthesis 2 in Homo sapiens
Subsystem of blankName (saracardoso/Metabolic_Models), a genome-scale metabolic model of Homo sapiens. It holds 4 reactions and 3 genes.

1. MAR01533, EC 1.3.1.72
   5alpha-cholesta-7,24-dien-3beta-ol + H+ + NADPH => lathosterol + NADP+  (cytosol)
   Genes: DHCR24
   Evidence: PMID 7946524

2. MAR01557, EC 1.14.21.6
   H+ + lathosterol + NADH + O2 => 2 H2O + NAD+ + provitamin D3  (cytosol)
   Genes: SC5D
   Evidence: PMID 11731337, 7946524

3. MAR01565, EC 1.3.1.21
   H+ + NADPH + provitamin D3 => cholesterol + NADP+  (cytosol)
   Genes: DHCR7
   Evidence: PMID 15670717, 7946524, 9465114

4. MAR01558, EC 1.14.21.6
   H+ + lathosterol + NADPH + O2 => 2 H2O + NADP+ + provitamin D3  (cytosol)
   Genes: SC5D
   Evidence: PMID 11731337, 7946524 Closed in the default model.

Genes: DHCR24, SC5D, DHCR7